Nucleotide salvage pathway in Streptococcus anginosus 1 2 62CV
Subsystem of AGORA2 Streptococcus anginosus 1 2 62CV, a genome-scale metabolic model of Streptococcus anginosus 1 2 62CV, version 2.01. It holds 4 reactions and 4 genes.

1. Adenine Phosphoribosyltransferase, EC 2.4.2.7, 2.4.2.8
   Adenine + 5-Phospho-alpha-D-ribose 1-diphosphate → AMP + Diphosphate  (cytosol)
   Genes: 742820.3.peg.774

2. Guanine Phosphoribosyltransferase, EC 2.4.2.22, 2.4.2.7, 2.4.2.8
   Guanine + 5-Phospho-alpha-D-ribose 1-diphosphate → GMP + Diphosphate  (cytosol)
   Genes: 742820.3.peg.1597

3. Hypoxanthine Phosphoribosyltransferase (Hypoxanthine), EC 2.4.2.8
   Hypoxanthine + 5-Phospho-alpha-D-ribose 1-diphosphate → IMP + Diphosphate  (cytosol)
   Genes: 742820.3.peg.1597

4. uracil phosphoribosyltransferase, EC 2.4.2.9
   5-Phospho-alpha-D-ribose 1-diphosphate + uracil → Diphosphate + UMP  (cytosol)
   Genes: 742820.3.peg.616 or (742820.3.peg.616 and 742820.3.peg.967)